# Sulfur cycle - Mycolicibacterium hassiacum
KEGG pathway mhas01320
Organism: Mycolicibacterium hassiacum (Prokaryotes > Bacteria > Actinomycetota > Mycolicibacterium)
The steps and any description are KEGG's general ones. This genome's genes are matched to them by orthology.
Class: Pathway map

## Assimilatory sulfate reduction, sulfate => H2S (module M00176, complete in this genome)
Step 1: Sulfate => Adenylyl sulfate. ATP + Sulfate <=> Diphosphate + Adenylyl sulfate (R00529, EC 2.7.7.4). Catalysed by bifunctional enzyme CysN/CysC: cysNC (MHAS_02753); sulfate adenylyltransferase subunit 2: cysD (MHAS_02754).
Step 2: Adenylyl sulfate => 3'-Phosphoadenylyl sulfate. ATP + Adenylyl sulfate <=> ADP + 3'-Phosphoadenylyl sulfate (R00509, EC 2.7.1.25). Catalysed by bifunctional enzyme CysN/CysC: cysNC.
Step 3: 3'-Phosphoadenylyl sulfate => Sulfite. Thioredoxin + 3'-Phosphoadenylyl sulfate <=> Thioredoxin disulfide + Sulfite + Adenosine 3',5'-bisphosphate (R02021, EC 1.8.4.8). Catalysed by phosphoadenosine phosphosulfate reductase: cysH (MHAS_01346).
Step 4: Sulfite => Hydrogen sulfide. Hydrogen sulfide + 3 NADP+ + 3 H2O <=> Sulfite + 3 NADPH + 3 H+ (R00858, EC 1.8.1.2). Catalysed by sulfite reductase (NADPH) flavoprotein alpha-component: narB (MHAS_02083). Alternatively: Hydrogen sulfide + 6 Oxidized ferredoxin + 3 H2O <=> Sulfite + 6 Reduced ferredoxin + 6 H+ (R00859, EC 1.8.7.1). Catalysed by sulfite reductase (ferredoxin): sir (MHAS_01347).

## Further reactions
- Hydrogen sulfide => L-Cysteine. O-Acetyl-L-serine + Hydrogen sulfide <=> L-Cysteine + Acetate (R00897, EC 2.5.1.47). Catalysed by cysteine synthase: sbnA (MHAS_03882).

## Modules complete in this genome
- Assimilatory sulfate reduction, sulfate => H2S (M00176)
